One subsystem of SRR9220164.asm1 (Gibbons-Lab/2021_microbiome_course_data), a genome-scale metabolic model of an organism or community that the file does not name: 31 reactions and 35 genes.
The model file names no subsystems; reactions are grouped by the subsystem or pathway that their identifiers have in BiGG, VMH, KEGG or MetaCyc, so a group may be only a fragment of its pathway.

- 5-amino-1-(5-phospho-D-ribosyl)imidazole-4-carboxylate <=> 5-phosphoribosyl-5-carboxyaminoimidazole in the cytosol. Phosphoribosylaminoimidazole carboxylase (mutase rxn) (EC 5.4.99.18), encoded by k141_98_10.
- Aminoimidazole-riboside + ATP => ADP + 5-amino-1-(5-phospho-D-ribosyl)imidazole + 3 H+ in the cytosol. Aminoimidazole riboside kinase, encoded by k141_229_28.
- 5-amino-1-(5-phospho-D-ribosyl)imidazole + ATP + Bicarbonate => 5-phosphoribosyl-5-carboxyaminoimidazole + ADP + H+ + Phosphate in the cytosol. Phosphoribosylaminoimidazole carboxylase (EC 6.3.4.18), encoded by k141_98_11.
- L-Aspartate + Carbamoyl phosphate => N-Carbamoyl-L-aspartate + H+ + Phosphate in the cytosol. Aspartate carbamoyltransferase (EC 2.1.3.2), encoded by k141_219_6 or k141_298_78 or (k141_219_6 and k141_219_7).
- (S)-Dihydroorotate + H2O <=> N-Carbamoyl-L-aspartate + H+ in the cytosol. Dihydroorotase (EC 3.5.2.3), encoded by k141_206_11 or k141_219_6 or k141_237_83 or k141_274_3.
- ATP + L-Glutamine + H2O + UTP => ADP + CTP + L-Glutamate + 2 H+ + Phosphate in the cytosol. CTP synthase (glutamine) (EC 6.3.4.2), encoded by k141_258_96.
- (S)-Dihydroorotate + Ubiquinone-8 => Orotate + Ubiquinol-8 in the cytosol. Dihydoorotic acid dehydrogenase (quinone8), encoded by k141_237_180.
- Orotidine 5'-phosphate + Diphosphate <=> Orotate + 5-Phospho-alpha-D-ribose 1-diphosphate in the cytosol. Orotate phosphoribosyltransferase (EC 2.4.2.10), encoded by k141_297_24.
- L-Glutamine + H2O + 5-Phospho-alpha-D-ribose 1-diphosphate => L-Glutamate + Diphosphate + 5-Phospho-beta-D-ribosylamine in the cytosol. Glutamine phosphoribosyldiphosphate amidotransferase (EC 2.4.2.14), encoded by k141_119_127.
- ATP + Glycine + 5-Phospho-beta-D-ribosylamine <=> ADP + N1-(5-Phospho-D-ribosyl)glycinamide + H+ + Phosphate in the cytosol. Phosphoribosylglycinamide synthase (EC 6.3.4.13), encoded by k141_164_27.
- 10-Formyltetrahydrofolate + N1-(5-Phospho-D-ribosyl)glycinamide <=> N2-Formyl-N1-(5-phospho-D-ribosyl)glycinamide + H+ + 5,6,7,8-Tetrahydrofolate in the cytosol. Phosphoribosylglycinamide formyltransferase (EC 2.1.2.2), encoded by k141_158_43 or k141_164_27 or k141_95_156.
- ATP + N2-Formyl-N1-(5-phospho-D-ribosyl)glycinamide + L-Glutamine + H2O => ADP + 2-(Formamido)-N1-(5-phospho-D-ribosyl)acetamidine + L-Glutamate + 2 H+ + Phosphate in the cytosol. Phosphoribosylformylglycinamidine synthase (EC 6.3.5.3), encoded by k141_270_38.
- ATP + 2-(Formamido)-N1-(5-phospho-D-ribosyl)acetamidine => ADP + 5-amino-1-(5-phospho-D-ribosyl)imidazole + H+ + Phosphate in the cytosol. Phosphoribosylaminoimidazole synthase (EC 6.3.3.1), encoded by k141_158_42 or k141_164_27.
- 10-Formyltetrahydrofolate + 5-Amino-1-(5-Phospho-D-ribosyl)imidazole-4-carboxamide <=> 5-Formamido-1-(5-phospho-D-ribosyl)imidazole-4-carboxamide + 5,6,7,8-Tetrahydrofolate in the cytosol. Phosphoribosylaminoimidazolecarboxamide formyltransferase (EC 2.1.2.3), encoded by k141_164_28.
- H2O + IMP <=> 5-Formamido-1-(5-phospho-D-ribosyl)imidazole-4-carboxamide in the cytosol. IMP cyclohydrolase (EC 2.1.2.3, 3.5.4.10), encoded by k141_164_28.
- ATP + Formate + N1-(5-Phospho-D-ribosyl)glycinamide => ADP + N2-Formyl-N1-(5-phospho-D-ribosyl)glycinamide + H+ + Phosphate in the cytosol. GAR transformylase-T (EC 2.1.2.-), encoded by k141_158_43 or k141_95_156.
- (S)-Dihydroorotate + Menaquinone 8 => Menaquinol 8 + Orotate in the cytosol. Dihydroorotic acid (menaquinone-8), encoded by k141_237_180.
- (S)-Dihydroorotate + O2 => Hydrogen peroxide + Orotate in the cytosol. Dihydoorotic acid dehydrogenase  irreversible (EC 1.3.99.11), encoded by k141_229_14 or k141_237_180.
- H+ + Orotidine 5'-phosphate => CO2 + UMP in the cytosol. Orotidine-5'-phosphate decarboxylase (EC 4.1.1.23), encoded by k141_286_27 or k141_297_24.
- 5-amino-1-(5-phospho-D-ribosyl)imidazole-4-carboxylate + L-Aspartate + ATP => (S)-2-[5-Amino-1-(5-phospho-D-ribosyl)imidazole-4-carboxamido]succinate + ADP + H+ + Phosphate in the cytosol. Phosphoribosylaminoimidazolesuccinocarboxamide synthase (EC 6.3.2.6), encoded by k141_158_18.
- (S)-2-[5-Amino-1-(5-phospho-D-ribosyl)imidazole-4-carboxamido]succinate <=> 5-Amino-1-(5-Phospho-D-ribosyl)imidazole-4-carboxamide + Fumarate in the cytosol. Adenylosuccinate lyase (EC 4.3.2.2), encoded by k141_237_13.
- N6-(1,2-Dicarboxyethyl)-AMP <=> AMP + Fumarate in the cytosol. Adenylsuccinate lyase (EC 4.3.2.2), encoded by k141_237_13.
- (S)-Dihydroorotate + Fumarate => Orotate + Succinate in the cytosol. Fumarate dependent DHORD (EC 1.3.98.1), encoded by k141_237_180.
- ATP + Pseudouridine => ADP + H+ + Pseudouridine 5 phosphate in the cytosol. Pseudouridine kinase, encoded by k141_147_24.
- Alpha-D-Ribose 5-phosphate + Uracil <=> H2O + Pseudouridine 5 phosphate in the cytosol. YUMP synthetase, encoded by k141_147_25 or k141_298_53 or k141_72_55 or (k141_147_6 and k141_29_2 and k141_66_2).
- L-Aspartate + GTP + IMP => N6-(1,2-Dicarboxyethyl)-AMP + GDP + 2 H+ + Phosphate in the cytosol. Adenylosuccinate synthase (EC 6.3.4.4), encoded by k141_40_27.
- DATP + GMP <=> DADP + GDP in the cytosol. Guanylate kinase  GMPdATP (EC 2.7.4.8), encoded by k141_297_17.
- GMP + 2 H+ + NADPH => IMP + NADP+ + Ammonium in the cytosol. GMP reductase (EC 1.7.1.7), encoded by k141_298_9.
- H2O + IMP + NAD+ => H+ + NADH + Xanthosine 5'-phosphate in the cytosol. IMP dehydrogenase (EC 1.1.1.205), encoded by k141_158_52.
- ATP + Ammonium + Xanthosine 5'-phosphate => AMP + GMP + 2 H+ + Diphosphate in the cytosol. GMP synthase (EC 6.3.5.2), encoded by k141_158_51.
- ATP + L-Glutamine + H2O + Xanthosine 5'-phosphate => AMP + L-Glutamate + GMP + 2 H+ + Diphosphate in the cytosol. GMP synthase (EC 6.3.5.2), encoded by k141_158_51.

Genes: k141_237_13, k141_40_27, k141_164_28, k141_98_11, k141_98_10, k141_229_28, k141_219_6, k141_298_78, k141_219_7, k141_258_96, k141_237_180, k141_229_14, k141_206_11, k141_237_83, k141_274_3, k141_158_43, k141_164_27, k141_95_156, k141_297_17, k141_119_127, k141_298_9, k141_158_51, k141_158_52, k141_286_27, k141_297_24, k141_158_42, k141_158_18, k141_270_38, k141_147_24, k141_147_25, k141_298_53, k141_72_55, k141_147_6, k141_29_2, k141_66_2

Subsystem: Purine and Pyrimidine Biosynthesis